AGORA2 Bacillus cereus VD200: Xenobiotics metabolism
Organism: Bacillus cereus VD200
40 reactions and 54 genes.

reaction | equation | compartment | EC | gene rule | PMID
APOR: alcophosphamide:NAD+ oxidoreductase | Aldophosphamide + proton + Nicotinamide adenine dinucleotide - reduced ⇌ Alcophosphamide + Nicotinamide adenine dinucleotide | cytosol | - | WP_000644520.1 or IKG_RS10635 or WP_000645265.1 or IKG_RS22030 or WP_001214237.1 or IKG_RS12655 or WP_001158674.1 | -
CBZALDDH: 2-carboxybenzaldehyde dehydrogenase | Water + Nicotinamide adenine dinucleotide + o-Formylbenzoic acid ⇌ 2 proton + Nicotinamide adenine dinucleotide - reduced + Phthalate | cytosol | - | WP_000414846.1 or IKG_RS11500 or WP_000591704.1 or IKG_RS18650 | -
CHAOR: Cyclohexylamine:oxygen oxidoreductase (deaminating) | Cyclohexylamine + Water + O2 → Cyclohexanone + Hydrogen peroxide + Ammonium | cytosol | - | WP_001138526.1 or IKG_RS22330 | -
CHDAH: cyclohexane-1,2-dione acylhydrolase (decyclizing) | 6-Oxohexanoate + proton ⇌ Cyclohexan-1,2-dione + Water | cytosol | - | IKG_RS00795 or WP_000674005.1 | -
CHLAT: Acetyl-CoA:chloramphenicol O3-acetyltransferase | Acetyl-CoA + Chloramphenicol ⇌ Chloramphenicol 3-acetate + Coenzyme A | cytosol | - | IKG_RS23840 or WP_001167643.1 | -
CLPOR: cis-3-Chloro-2-propene-1-ol:NAD+ oxidoreductase | cis-3-Chloro-2-propene-1-ol + Nicotinamide adenine dinucleotide ⇌ cis-3-Chloroallyl aldehyde + proton + Nicotinamide adenine dinucleotide - reduced | cytosol | - | WP_001158674.1 or IKG_RS22030 or IKG_RS12655 or WP_001214237.1 or IKG_RS10635 or WP_000645265.1 or WP_000644520.1 | -
CMZNH: Cyromazine hydrolase | Cyclopropylmelamine + Water + proton ⇌ N-Cyclopropylammeline + Ammonium | cytosol | - | IKG_RS21815 | -
CPAMLNH: N-Cyclopropylammeline Hydrolase | N-Cyclopropylammeline + Water + proton ⇌ N-Cyclopropylammelide + Ammonium | cytosol | - | IKG_RS21815 | -
CPALDH: N-Cyclopropylammelide Hydrolase | N-Cyclopropylammelide + Water + proton ⇌ Cyanuric acid + Cyclopropylamine | cytosol | - | IKG_RS21815 | -
CSPRNAH: Cephalosporin-C acetylhdrolase | Cephalosporin C + Water ⇌ Acetate + Deacetylcephalosporin C + proton | cytosol | - | WP_000758852.1 | -
DCAMT: Malonyl-CoA:3,4-dichloroaniline N-malonyltransferase | 3,4-Dichloroaniline + Malonyl-CoA ⇌ N-(3,4-Dichlorophenyl)-malonamate + Coenzyme A | cytosol | - | IKG_RS17095 or WP_000129192.1 or IKG_RS12980 or WP_000130924.1 | -
DCMTHCL: Dichloromethane chloride-lyase (chloride-hydrolysing) | Dichloromethane + Water ⇌ 2 Hydrochloric Acid + formaldehyde | cytosol | - | IKG_RS05655 | -
FALDOR: formaldehyde:NAD+ oxidoreductase (mycothiol-formylating) | formaldehyde + Mycothiol + Nicotinamide adenine dinucleotide ⇌ proton + Nicotinamide adenine dinucleotide - reduced + S-Formylmycothiol | cytosol | - | WP_000414846.1 or WP_000591704.1 or IKG_RS18650 or IKG_RS11500 | -
DHFUAH: 5,6-dihydro-5-fluorouracil amidohydrolase | 5,6-Dihydro-5-fluorouracil + Water ⇌ alpha-Fluoro-beta-ureidopropionic acid + proton | cytosol | - | IKG_RS16875 or IKG_RS15725 or IKG_RS10485 or IKG_RS12035 or IKG_RS12995 | -
DOFCAH: 5-deoxy-5-fluorocytidine aminohydrolase | 5-Deoxy-5-fluorocytidine + Water + proton ⇌ 5-Deoxy-5-fluorouridine + Ammonium | cytosol | - | IKG_RS21015 | -
EMCNDMT: S-adenosyl-L-methionine:erythromycin-D 3-O-methyltransferase | S-Adenosyl-L-homocysteine + Erythromycin B + proton ⇌ S-Adenosyl-L-methionine + Erythromycin D | cytosol | - | IKG_RS05705 or WP_000444381.1 | -
EMCNMT: S-adenosyl-L-methionine:erythromycin-C 3-O-methyltransferase | S-Adenosyl-L-homocysteine + Erythromycin A + proton ⇌ S-Adenosyl-L-methionine + Erythromycin C | cytosol | - | IKG_RS05705 or WP_000444381.1 | -
FDOUPT: ATP:5-fluorodeoxyuridine 5-phosphotransferase | 5-Fluorodeoxyuridine + ATP ⇌ 5-Fluorodeoxyuridine monophosphate + ADP | cytosol | - | WP_000380499.1 or WP_001231466.1 | -
FUMNPRT: 5-fluorouridine monophosphate:diphosphate phospho-alpha-D-ribosyl-transferase | 5-Fluorouracil + proton + 5-Phospho-alpha-D-ribose 1-diphosphate ⇌ 5-Fluorouridine monophosphate + Diphosphate | cytosol | - | WP_000879025.1 or IKG_RS01250 | -
GEMPPT: ATP:guanidinoethyyl-methyl-phosphate phosphotransferase | ATP + Guanidinoethyl methyl phosphate ⇌ ADP + proton + N-Phosphoguanidinoethyl methyl phosphate | cytosol | - | IKG_RS19950 | -
HBPSSH: 2-hydroxybiphenyl-2-sulfinate sulfohydrolase | Water + 2-(2-Hydroxyphenyl)benzenesulfinate ⇌ 2-Hydroxybiphenyl + proton + Sulfite | cytosol | - | IKG_RS20060 or WP_002183910.1 or WP_001044710.1 | -
HMR_7038: Trichloroethanol:NAD+ Oxidoreductase | Chloral Hydrate + proton + Nicotinamide adenine dinucleotide - reduced → Trichloroethanol + Water + Nicotinamide adenine dinucleotide | cytosol | 1.1.1.1 | WP_001214237.1 or IKG_RS12655 or IKG_RS22030 or WP_001158674.1 or WP_000644520.1 or WP_000645265.1 or IKG_RS10635 | -
HMSALDOR: 4-Hydroxymethylsalicylaldehyde: NAD+ Oxidoreductase | 2-Hydroxy-4-hydroxymethyl-benzaldehyde + Water + Nicotinamide adenine dinucleotide ⇌ 4-Hydroxymethylsalicylate + 2 proton + Nicotinamide adenine dinucleotide - reduced | cytosol | - | WP_000591704.1 or IKG_RS18650 or IKG_RS11500 or WP_000414846.1 | -
HNALDOR: 1-Hydroxy-2-naphthaldehyde: NAD+ Oxidoreductase | 1-Hydroxy-2-naphthaldehyde + Water + Nicotinamide adenine dinucleotide ⇌ 1-Hydroxy-2-naphthoate + 2 proton + Nicotinamide adenine dinucleotide - reduced | cytosol | - | WP_000414846.1 or IKG_RS18650 or WP_000591704.1 or IKG_RS11500 | -
HPTHOOR: 4-hydroxy-5-phenyltetrahydro-1,3-oxazin-2-one:NAD+ oxidoreductase | 4-Hydroxy-5-phenyltetrahydro-1,3-oxazin-2-one + Nicotinamide adenine dinucleotide ⇌ 5-Phenyl-1,3-oxazinane-2,4-dione + proton + Nicotinamide adenine dinucleotide - reduced | cytosol | - | IKG_RS10635 or WP_000645265.1 or WP_000644520.1 or WP_001158674.1 or IKG_RS22030 or WP_001214237.1 or IKG_RS12655 | -
IPNE: Isopenicillin N epimerase?è | Isopenicillin N ⇌ Penicillin N | cytosol | - | WP_001025562.1 or WP_000868685.1 | -
MDOCPPT: ATP:5-methyldeoxycytidine-5-phosphate phosphotransferase | ATP + Deoxy-5-methylcytidylate ⇌ 5-Methyldeoxycytidine diphosphate + ADP | cytosol | - | WP_000042668.1 or WP_001248059.1 | -
MSALDOR: 3-Methylsalicylaldehyde: NAD+ Oxidoreductase | Water + 2-Hydroxy-3-methylbenzaldehyde + Nicotinamide adenine dinucleotide ⇌ 3-Methylsalicylate + 2 proton + Nicotinamide adenine dinucleotide - reduced | cytosol | - | WP_000414846.1 or IKG_RS11500 or WP_000591704.1 or IKG_RS18650 | -
MTPOR: 6-mercaptopurin:oxygen oxidoreductase | Thiopurine + 2 Water + 2 O2 → 6-Thiourate + 2 Hydrogen peroxide | cytosol | - | WP_000940070.1 | -
NPTHALDOR: 1-Naphthaldehyde: NAD+ Oxidoreductase | 1-Naphthaldehyde + Water + Nicotinamide adenine dinucleotide ⇌ alpha-Naphthoic acid + 2 proton + Nicotinamide adenine dinucleotide - reduced | cytosol | - | WP_000591704.1 or IKG_RS18650 or IKG_RS11500 or WP_000414846.1 | -
NPTHLTOR: 2-Naphthaldehyde: NAD+ Oxidoreductase | 2-Naphthaldehyde + Water + Nicotinamide adenine dinucleotide ⇌ beta-Naphthoic acid + 2 proton + Nicotinamide adenine dinucleotide - reduced | cytosol | - | WP_000591704.1 or IKG_RS18650 or IKG_RS11500 or WP_000414846.1 | -
PCNH: Penicillin hydrolase | Water + Penicillin ⇌ proton + Penicilloic acid | cytosol | - | IKG_RS16875 or IKG_RS15725 or IKG_RS10485 or IKG_RS12035 or IKG_RS12995 | -
PNCLNH: Penicillin G Hydrolase | Water + Penicillin G → Benzylpenicilloic acid + proton | cytosol | - | IKG_RS12995 or IKG_RS12035 or IKG_RS10485 or IKG_RS15725 or IKG_RS16875 | -
POXNH: Paraoxon Hydrolase | Water + Paraoxon ⇌ 4-nitrophenolate + Diethylphosphoric acid + proton | cytosol | - | IKG_RS06320 or WP_000687398.1 | -
PTHNH: Parathion Hydrolase | Water + Parathion ⇌ 4-nitrophenolate + Diethylthiophosphoric acid + proton | cytosol | - | IKG_RS06320 or WP_000687398.1 | -
PPDMCOR: 2-phenyl-1,3-propanediol monocarbamate:NAD+ oxidoreductase | 2-Phenyl-1,3-propanediol monocarbamate + Nicotinamide adenine dinucleotide ⇌ 3-Carbamoyl-2-phenylpropionaldehyde + proton + Nicotinamide adenine dinucleotide - reduced | cytosol | - | WP_000645265.1 or IKG_RS10635 or WP_000644520.1 or WP_001158674.1 or WP_001214237.1 or IKG_RS12655 or IKG_RS22030 | -
SMCNPT: ATP:streptomycin 6-phosphotransferase | ATP + Streptomycin ⇌ ADP + Streptomycin 6-phosphate | cytosol | - | IKG_RS27670 or IKG_RS27665 | -
TCLPOR: trans-3-Chloro-2-propene-1-ol:NAD+ oxidoreductase | Nicotinamide adenine dinucleotide + trans-3-Chloro-2-propene-1-ol ⇌ proton + Nicotinamide adenine dinucleotide - reduced + trans-3-Chloroallyl aldehyde | cytosol | - | IKG_RS10635 or WP_000645265.1 or WP_000644520.1 or WP_001158674.1 or IKG_RS22030 or WP_001214237.1 or IKG_RS12655 | -
TIMNPOR: 6-thioinosine 5-monophosphate:NAD+ oxidoreductase | 6-Thioinosine 5-monophosphate + Water + Nicotinamide adenine dinucleotide ⇌ 6-Thioxanthine 5-monophosphate + proton + Nicotinamide adenine dinucleotide - reduced | cytosol | - | WP_000264088.1 | -
VMCNPT: ATP:viomycin O-phosphotransferase | ATP + Viomycin ⇌ ADP + proton + O-Phosphoviomycin | cytosol | - | WP_000977679.1 or WP_000715464.1 or IKG_RS21685 or WP_000085791.1 | -